Fatty Acid Degradation in Burkholderia gladioli
Subsystem of Burkholderia.gladioli_2_model (LanCong07/maize), a genome-scale metabolic model of Burkholderia gladioli. It holds 4 reactions and 1 gene.
The model file names no subsystems; reactions are grouped by the subsystem or pathway that their identifiers have in BiGG, VMH, KEGG or MetaCyc, so a group may be only a fragment of its pathway.

1. Acyl-CoA dehydrogenase (butanoyl-CoA) (ACOAD1), EC 1.3.1.44, 1.3.1.9, 1.3.99.2
   Crotonoyl-CoA + H+ + NADH → Butanoyl-CoA + NAD+  (cytosol)
   Genes: bin1_SPAdes_re_assembly_contigs_fa_81
   KEGG R01171; MetaNetX MNXR95305

2. Acyl-CoA dehydrogenase (hexanoyl-CoA) (ACOAD2), EC 1.3.1.44
   H+ + Trans-Hex-2-enoyl-CoA + NADH ⇌ Hexanoyl-CoA (n-C6:0CoA) + NAD+  (cytosol)
   Genes: bin1_SPAdes_re_assembly_contigs_fa_81
   MetaNetX MNXR95308

3. Acyl-CoA dehydrogenase (octanoyl-CoA) (ACOAD3), EC 1.3.99.3
   NAD+ + Octanoyl-CoA (n-C8:0CoA) ⇌ H+ + NADH + Trans-Oct-2-enoyl-CoA  (cytosol)
   Genes: bin1_SPAdes_re_assembly_contigs_fa_81
   MetaNetX MNXR95310

4. Acyl-CoA dehydrogenase (tetradecanoyl-CoA) (ACOAD6), EC 1.3.99.3
   NAD+ + Tetradecanoyl-CoA (n-C14:0CoA) ⇌ H+ + NADH + Trans-Tetradec-2-enoyl-CoA  (cytosol)
   Genes: bin1_SPAdes_re_assembly_contigs_fa_81
   MetaNetX MNXR95315